target_model_Cluster02_nrps_t1pks (kaist-sbml/gem), a genome-scale metabolic model of an organism or community that the file does not name: subsystems with one or two reactions

Glyoxylate Metabolism
1. glyoxalate carboligase (GLXCL), EC 4.1.1.47
   2 Glyoxylate + H+ → 2-Hydroxy-3-oxopropanoate + CO2  (cytoplasm)
   Genes: XNR_RS03160 or XNR_RS20910 or XNR_RS06545 or XNR_RS03295
2. glycerate kinase (GLYCK), EC 2.7.1.31
   ATP + (R)-Glycerate → ADP + H+ + 3-Phospho-D-glycerate  (cytoplasm)
   Genes: XNR_RS02280 or XNR_RS23450

Nicotinate and nicotinamide metabolism
1. ATP:N-ribosylnicotinamide 5'-phosphotransferase (R02324)
   NMN + H+ + ADP ⇌ beta-nicotinamide D-riboside + ATP  (cytoplasm)
   Genes: XNR_RS28825 or XNR_RS06420 or XNR_RS19205 or XNR_RS19195 or XNR_RS16600 or XNR_RS11685 or XNR_RS01290 or XNR_RS05495 or XNR_RS12815 or XNR_RS16740 or XNR_RS00230 or XNR_RS02310 or XNR_RS25840 or XNR_RS16230 or XNR_RS26665 or XNR_RS12275 or XNR_RS04230 or XNR_RS15670 or XNR_RS11665 or XNR_RS01130 or XNR_RS24245 or XNR_RS20770 or XNR_RS10945 or XNR_RS19155 or XNR_RS16025 or XNR_RS28440 or XNR_RS09655 or XNR_RS13355 or XNR_RS13100 or XNR_RS26580 or XNR_RS09050 or XNR_RS10970 or XNR_RS00705 or XNR_RS27595 or XNR_RS29390 or XNR_RS13745 or XNR_RS27395 or XNR_RS10390 or XNR_RS12205 or XNR_RS00050 or XNR_RS09875 or XNR_RS15255
2. Deamino-NAD+ nucleotidohydrolase (R03004)
   H2O + Deamino-NAD+ ⇌ AMP + 2 H+ + Nicotinate D-ribonucleotide  (cytoplasm)
   Genes: XNR_RS11070

Histidine metabolism
1. N-Formimino-L-glutamate iminohydrolase (R02286)
   H2O + N-Formimidoyl-L-glutamate ⇌ Ammonium + N-formyl-L-glutamate(2-)  (cytoplasm)
   Genes: XNR_RS09765
2. Imidazole acetaldehyde:NAD+ oxidoreductase (R04065)
   NADH + 2 H+ + imidazole-4-acetate ⇌ imidazole-4-acetaldehyde + H2O + NAD+  (cytoplasm)
   Genes: XNR_RS19840

Zeatin biosynthesis
1. N6-dimethylallyladenine:(acceptor) oxidoreductase (R05708)
   3-methylbut-2-enal + a reduced electron acceptor + Adenine ⇌ H2O + A + N(6)-dimethylallyladenine  (cytoplasm)
   Genes: XNR_RS05025
2. delta2-isopentenyl-diphosphate:tRNA isopentenyltransferase (R01122)
   Diphosphate + a tRNA containing N6-dimethylallyladenosine ⇌ Dimethylallyl diphosphate + tRNA  (cytoplasm)
   Genes: XNR_RS05320

Naphthalene degradation
1. 1-hydroxymethylnaphthalene:NAD+ oxidoreductase (R06917)
   NADH + H+ + 1-naphthaldehyde ⇌ (1-naphthyl)methanol + NAD+  (cytoplasm)
   Genes: XNR_RS12315 or XNR_RS28890
2. (2-naphthyl)methanol:NAD+ oxidoreductase (R06927)
   NADH + H+ + 2-naphthaldehyde ⇌ (2-naphthyl)methanol + NAD+  (cytoplasm)
   Genes: XNR_RS12315 or XNR_RS28890

Retinol metabolism
1. retinol:NAD+ oxidoreductase (R02124)
   NADH + All-trans-Retinal + H+ ⇌ all-trans-retinol + NAD+  (cytoplasm)
   Genes: XNR_RS12315 or XNR_RS28890

Fatty acid degradation
1. primary_alcohol:NAD+ oxidoreductase (R00623)
   NADH + H+ + aldehyde ⇌ a primary alcohol + NAD+  (cytoplasm)
   Genes: XNR_RS12315 or XNR_RS28890
2. aldehyde:NAD+ oxidoreductase (R00631)
   H2O + NAD+ + aldehyde ⇌ NADH + fatty acid + 2 H+  (cytoplasm)
   Genes: XNR_RS19840

Glycosphingolipid biosynthesis - globo series
1. R05961
   lactosyl-N-acylsphingosine + D-Galactose ⇌ H2O + alpha-D-galactosyl-(1->4)-beta-D-galactosyl-(1->4)-D-glucosyl-(1<->1)-ceramide  (cytoplasm)
   Genes: XNR_RS13925
2. R05963_c (R05963)
   N-acetyl-beta-D-galactosaminyl-(1->3)-alpha-D-galactosyl-(1->4)-beta-D-galactosyl-(1->4)-beta-D-glucosyl-(1<->1)-ceramide + H2O ⇌ N-acetyl-D-galactosamine + alpha-D-galactosyl-(1->4)-beta-D-galactosyl-(1->4)-D-glucosyl-(1<->1)-ceramide  (cytoplasm)
   Genes: XNR_RS10365 or XNR_RS21250

Various types of N-glycan biosynthesis
1. R09323
   H2O + MNXM9268 ⇌ MNXM9294 + N-Acetyl-D-glucosamine  (cytoplasm)
   Genes: XNR_RS10365 or XNR_RS21250

Biosynthesis of unsaturated fatty acids
1. rxn07724 (R07934)
   Trans-2-all-cis-6,9,12,15,18,21-tetracosaheptaenoyl-CoA + FADH2 ⇌ (6Z,9Z,12Z,15Z,18Z,21Z)-tetracosahexaenoyl-CoA + FAD  (cytoplasm)
   Genes: XNR_RS11615 or XNR_RS28435
2. rxn07740 (R07950)
   FADH2 + (2E,6Z,9Z,12Z,15Z,18Z)-Tetracosahexa-2,6,9,12,15,18-enoyl-CoA ⇌ FAD + (6Z,9Z,12Z,15Z,18Z)-tetracosapentaenoyl-CoA  (cytoplasm)
   Genes: XNR_RS11615 or XNR_RS28435

Steroid degradation
1. cholesterol:NAD+ 3-oxidoreductase; (R09920)
   NADH + H+ + cholest-4-en-3-one ⇌ NAD+ + cholesterol  (cytoplasm)
   Genes: XNR_RS19730
2. 5-androstene-3,17-dione delta5-delta4-isomerase (R09955)
   androstenedione ⇌ 5-androstene-3,17-dione  (cytoplasm)
   Genes: XNR_RS19730

Sulfur metabolism
1. alkanesulfonate, reduced-FMN:oxygen oxidoreductase (R07210)
   FMN + H2O + Sulfite + 2 H+ + aldehyde ⇌ O2 + an alkanesulfonate + Reduced FMN  (cytoplasm)
   Genes: XNR_RS00815

Ascorbate and aldarate metabolism
1. D-Glucuronolactone:NAD+ oxidoreductase (R02957)
   NADH + 3 H+ + D-Glucarate ⇌ 2 H2O + NAD+ + D-glucurono-6,3-lactone  (cytoplasm)
   Genes: XNR_RS19840
2. rxn07486 (R07671)
   a [protein]-L-histidine + L-ascorbate 6-phosphate ⇌ Protein N(pi)-phospho-L-histidine + Monodehydroascorbate  (cytoplasm)
   Genes: XNR_RS01520 and XNR_RS11840

Phenylalanine metabolism
1. (3S)-3-hydroxyacyl-CoA hydro-lyase (R06942)
   H2O + 2,3-didehydroadipoyl-CoA ⇌ (3S)-3-Hydroxyadipyl-CoA  (cytoplasm)
   Genes: XNR_RS00725
2. 2-phenylacetamide amidohydrolase (R02540)
   H2O + 2-phenylacetamide ⇌ Phenylacetic acid + Ammonium  (cytoplasm)
   Genes: XNR_RS08575

Other types of O-glycan biosynthesis
1. R07620
   a [protein]-L-serine + Dolichyl phosphate D-mannose ⇌ a dolichyl phosphate + MNXM7893  (cytoplasm)
   Genes: XNR_RS10380

Biosynthesis of ansamycins
1. sedoheptulose-7-phosphate:D-glyceraldehyde-3-phosphate glycolaldehydetransferase; (R06590)
   Sedoheptulose 7-phosphate + 1-deoxy-1-imino-D-erythrose 4-phosphate ⇌ D-ribose 5-phosphate + 3-amino-3-deoxy-D-fructose 6-phosphate  (cytoplasm)
   Genes: XNR_RS01205 or XNR_RS01200

Styrene degradation
1. AMID5 (R05551)
   H2O + acrylamide ⇌ acrylate + Ammonium  (cytoplasm)
   Genes: XNR_RS08575

Propanoate metabolism
1. (2S,3R)-3-hydroxybutane-1,2,3-tricarboxylate pyruvate-lyase (succinate-forming) (R00409)
   Succinate + Pyruvate ⇌ (2S,3R)-3-hydroxybutane-1,2,3-tricarboxylate  (cytoplasm)
   Genes: XNR_RS00715
2. 2-Hydroxybutane-1,2,3-tricarboxylate hydro-lyase (R04424)
   2-methylcitrate(3-) ⇌ H2O + (Z)-but-2-ene-1,2,3-tricarboxylate  (cytoplasm)
   Genes: XNR_RS00710

Nitrotoluene degradation
1. acetyl-CoA:2,4-diamino-6-nitrotoluene N-acetyltransferase (R08036)
   Acetyl-CoA + 2,4-Diamino-6-nitrotoluene ⇌ 4-Acetamido-2-amino-6-nitrotoluene + CoA  (cytoplasm)
   Genes: XNR_RS21645 or XNR_RS08255

Geraniol degradation
1. 3-hydroxy-5-methylhex-4-enoyl-CoA hydro-lyase (R08093)
   H2O + (2E)-5-methylhexa-2,4-dienoyl-CoA ⇌ 3-hydroxy-5-methylhex-4-enoyl-CoA  (cytoplasm)
   Genes: XNR_RS00725

beta-Alanine metabolism
1. 3-Hydroxypropionyl-CoA hydro-lyase (R03045)
   acryloyl-CoA(4-) + H2O ⇌ 3-hydroxypropanoyl-CoA(4-)  (cytoplasm)
   Genes: XNR_RS00725
2. 3-aminopropanal:NAD+ oxidoreductase (R00904)
   3-ammoniopropanal + NAD+ + H2O ⇌ beta-Alanine + NADH + 2 H+  (cytoplasm)
   Genes: XNR_RS19840

Vitamin B6 metabolism
1. O-Phospho-4-hydroxy-L-threonine phospho-lyase (adding water) (R05086)
   H2O + O-Phospho-4-hydroxy-L-threonine ⇌ Phosphate + 4-Hydroxy-L-threonine  (cytoplasm)
   Genes: XNR_RS06940

Thiamine metabolism
1. Thiamin:beta 2-methyl-4-aminopyrimidine-5-methenyltransferase (R02863)
   1-[(4-amino-2-methylpyrimidin-5-yl)methyl]pyridinium + 5-(2-hydroxyethyl)-4-methylthiazole ⇌ Thiamin + pyridine  (cytoplasm)
   Genes: XNR_RS09120 or XNR_RS00785 or XNR_RS11920 or XNR_RS05120 or XNR_RS09260
2. Thiamin-triphosphate phosphohydrolase (R00618)
   Thiamine diphosphate + H+ + Phosphate ⇌ thiamine(1+) triphosphate(4-) + H2O  (cytoplasm)
   Genes: XNR_RS21490

Lysine degradation
1. 4-Trimethylammoniobutanal:NAD+ 1-oxidoreductase; (R03283)
   H2O + NAD+ + 4-trimethylammoniobutanal ⇌ NADH + 2 H+ + 4-(trimethylammonio)butanoate  (cytoplasm)
   Genes: XNR_RS19840

Carbon fixation in photosynthetic organisms
1. D-Fructose 6-phosphate:D-glyceraldehyde-3-phosphate glycolaldehyde transferase (R01067)
   D-glyceraldehyde 3-phosphate + D-Fructose 6-phosphate ⇌ D-Xylulose 5-phosphate + D-Erythrose 4-phosphate  (cytoplasm)
   Genes: XNR_RS01205 or XNR_RS01200

Peptidoglycan biosynthesis
1. [poly-N-acetyl-D-glucosaminyl-(1->4)-(N-acetyl-D-muramoylpentapeptide)]-diphosphoundecaprenol:[N-acetyl-D-glucosaminyl-(1->4)-N-acetyl-D-muramoylpentapeptide]-diphosphoundecaprenol polysaccharidetransferase; (R04519)
   ditrans,octacis-undecaprenyl diphosphate ⇌ Undecaprenyl-diphospho-N-acetylmuramoyl-(N-acetylglucosamine)-L-ala-D-glu-meso-2,6-diaminopimeloyl-D-ala-D-ala + [GlcNAc-(1->4)-Mur2Ac(oyl-L-Ala-g-D-Glu-A2pm-D-Ala-D-Ala)]n-diphosphoundecaprenol  (cytoplasm)
   Genes: XNR_RS08780 or XNR_RS10405
2. UDP-N-acetyl-D-glucosamine:N-acetyl-alpha-D-muramyl(oyl-L-Ala-gamma-D-Glu-L-Lys-D-Ala-D-Ala)-diphosphoundecaprenol 4-beta-N-acetylglucosaminlytransferase (R05662)
   undecaprenyldiphosphonato-N-acetyl-(N-acetylglucosaminyl)muramoyl-L-alanyl-gamma-D-glutamyl-L-lysyl-D-alanyl-D-alanine + H+ + UDP ⇌ UDP-N-acetyl-D-glucosamine + undecaprenyldiphosphonato-N-acetylmuramoyl-L-alanyl-D-gamma-glutamyl-L-lysyl-D-alanyl-D-alanine  (cytoplasm)
   Genes: XNR_RS21760

Glycosphingolipid biosynthesis - ganglio series
1. D-Galactosyl-N-acetyl-D-galactosaminyl-(N-acetylneuraminyl)-D- (R06010)
   H2O + D-Galactosyl-N-acetyl-D-galactosaminyl-(N-acetylneuraminyl)-D-galactosyl-D-glucosylceramide ⇌ beta-D-GalNAc-(1->4)-[alpha-Neu5Ac-(2->3)]-beta-D-Gal-(1->4)-beta-D-Glc-(1<->1')-Cer + D-Galactose  (cytoplasm)
   Genes: XNR_RS02555 or XNR_RS08350
2. N-Acetyl-D-galactosaminyl-(N-acetylneuraminyl)-D-galactosyl-D- (R06004)
   H2O + beta-D-GalNAc-(1->4)-[alpha-Neu5Ac-(2->3)]-beta-D-Gal-(1->4)-beta-D-Glc-(1<->1')-Cer ⇌ N-acetyl-D-galactosamine + alpha-N-acetylneuraminyl-(2->3)-alpha-D-galactosyl-(1->4)-beta-D-glucosyl-(1<->1)-ceramide  (cytoplasm)
   Genes: XNR_RS10365 or XNR_RS21250

Inositol phosphate metabolism
1. 1D-myo-inositol 4-phosphate phosphohydrolase (R01186)
   H2O + 1D-myo-inositol 4-phosphate(2-) ⇌ myo-Inositol + Phosphate  (cytoplasm)
   Genes: XNR_RS02375

Streptomycin biosynthesis
1. 1D-myo-inositol 3-phosphate phosphohydrolase (R01187)
   H2O + 1D-myo-inositol 3-phosphate(2-) ⇌ Phosphate + myo-Inositol  (cytoplasm)
   Genes: XNR_RS02375
2. dTDP-4-dehydro-6-deoxy-alpha-D-glucose 3,5-epimerase; (R06514)
   dTDP-4-dehydro-6-deoxy-alpha-D-glucose ⇌ dTDP-4-dehydro-6-deoxy-beta-L-mannose  (cytoplasm)
   Genes: XNR_RS02820

Biosynthesis of 12-, 14- and 16-membered macrolides
1. propanoyl-CoA:(2S)-methylmalonyl-CoA malonyltransferase (cyclizing); (R00918)
   Propanoyl-CoA + 12 H+ + 6 NADPH + 6 (S)-Methylmalonyl-CoA ⇌ H2O + 6-deoxyerythronolide B + 7 CoA + 6 CO2 + 6 NADP+  (cytoplasm)
   Genes: XNR_RS29015 or XNR_RS29035 or XNR_RS29030 or XNR_RS29020

Fatty acid elongation
1. (3S)-3-hydroxyacyl-CoA hydro-lyase (R02685)
   H2O + trans-2,3-didehydroacyl-CoA ⇌ (S)-3-hydroxyacyl-CoA(4-)  (cytoplasm)
   Genes: XNR_RS00725

Penicillin and cephalosporin biosynthesis
1. Penicillin hydrolase (R06363)
   H2O + penicillin ⇌ penicilloic acid  (cytoplasm)
   Genes: XNR_RS04865 or XNR_RS11745 or XNR_RS14655 or XNR_RS21320 or XNR_RS04670 or XNR_RS10410

Methane metabolism
1. GTP:2-phospho-L-lactate guanylyltransferase (R09397)
   (2S)-2-phospholactate + H+ + GTP ⇌ Diphosphate + L-lactyl-2-diphospho-5'-guanosine  (cytoplasm)
   Genes: XNR_RS06205 or XNR_RS12130

Selenocompound metabolism
1. selenophosphate:L-seryl-tRNASec selenium transferase (R08219)
   L-selenocysteinyl-tRNA(Sec) + Phosphate + H+ ⇌ selenophosphate + L-seryl-tRNA(Sec)  (cytoplasm)
   Genes: XNR_RS20570
2. ATP:selenide, water phosphotransferase (R03595)
   hydrogen selenide + H2O + ATP ⇌ Phosphate + selenophosphate + AMP + H+  (cytoplasm)
   Genes: XNR_RS20565

Caffeine metabolism
1. rxn07730 (R07940)
   1,7-dimethylxanthine ⇌ 5-acetamido-6-formamido-3-methyluracil  (cytoplasm)
   Genes: XNR_RS21645 or XNR_RS08255

Aminobenzoate degradation
1. Acylamide aminohydrolase (R05590)
   H2O + benzamide ⇌ Ammonium + benzoate  (cytoplasm)
   Genes: XNR_RS08575

One carbon pool by folate
1. S-Aminomethyldihydrolipoylprotein:(6S)-tetrahydrofolate aminomethyltransferase (ammonia-forming) (R02300)
   H2O + 5,10-Methenyltetrahydrofolate ⇌ H+ + 5-Formyltetrahydrofolate  (cytoplasm)
   Genes: XNR_RS16560

Tyrosine metabolism
1. 3,4-dihydroxyphenylethyleneglycol:NAD+ oxidoreductase (R04880)
   NAD+ + 3,4-dihydroxyphenylethyleneglycol ⇌ 3,4-dihydroxymandelaldehyde + H+ + NADH  (cytoplasm)
   Genes: XNR_RS12315 or XNR_RS28890

Sesquiterpenoid and triterpenoid biosynthesis
1. squalene mutase (cyclizing) (R07322)
   squalene ⇌ hop-22(29)-ene  (cytoplasm)
   Genes: XNR_RS01310

Arachidonic acid metabolism
1. phosphatidylcholine 2-acylhydrolase (R01317)
   H2O + phosphatidylcholine ⇌ LPC + arachidonate  (cytoplasm)
   Genes: XNR_RS02485 or XNR_RS27535 or XNR_RS22330 or XNR_RS09850 or XNR_RS08755 or XNR_RS12360 or XNR_RS11405 or XNR_RS02435 or XNR_RS05475 or XNR_RS01275 or XNR_RS25305

Linoleic acid metabolism
1. phosphatidylcholine 2-acylhydrolase (R07064)
   phosphatidylcholine + H2O ⇌ LPC + linoleate  (cytoplasm)
   Genes: XNR_RS02485 or XNR_RS27535 or XNR_RS22330 or XNR_RS09850 or XNR_RS08755 or XNR_RS12360 or XNR_RS11405 or XNR_RS02435 or XNR_RS05475 or XNR_RS01275 or XNR_RS25305